Monoterpenoid biosynthesis in Metallosphaera cuprina (strain Ar-4)
Subsystem of Path2Models BMID000000141312, a genome-scale metabolic model of Metallosphaera cuprina (strain Ar-4). It holds 2 reactions.
The model assigns no subsystems; reactions are grouped by the KEGG pathway of their KEGG reaction, so a group may be only a fragment of its pathway. Arrows are two-way because the pipeline did not curate directions.

1. geranyl-diphosphate diphosphate-lyase [(3S)-linalool-forming] (MNXR57240_i), EC 4.2.3.-, 4.2.3.25
   Geranyl diphosphate + H2O <-> diphosphate(3-) + (S)-linalool  (intracellular)

2. geranyl-diphosphate diphosphate-lyase [(3R)-linalool-forming] (MNXR57241_i), EC 4.2.3.26
   Geranyl diphosphate + H2O <-> diphosphate(3-) + (R)-linalool  (intracellular)